698952.3 (emmamglass/bacterialvaginosis_interactions): Taurine and hypotaurine metabolism
Organism: Gardnerella vaginalis 0288E
3 reactions and 2 genes.
The model file names no subsystems; reactions are grouped by the subsystem or pathway that their identifiers have in BiGG, VMH, KEGG or MetaCyc, so a group may be only a fragment of its pathway.
Identifiers like gvh:HMPREF9231_0976 are KEGG genes, often of other species, which seem to stand in for this genome's matching genes.

1. Acetate Kinase (Ec:2.7.2.1), EC 2.7.2.15
   Acetate + ATP <-> Acetylphosphate + ADP  (cytosol)
   Genes: gvh:HMPREF9231_0976

2. Acetyl-Coa:Phosphate Acetyltransferase, EC 2.3.1.8
   Phosphate + Acetyl-CoA <-> CoA + Acetylphosphate  (cytosol)
   Genes: gvh:HMPREF9231_0975

3. Cysteamine:oxygen oxidoreductase, EC 1.13.11.19
   Cysteamine + O2 <-> Hypotaurine + H+  (cytosol)